Fatty Acid Degradation in Prevotella sp. CAG:891 (metagenomic species pangenome msp_0475)
Subsystem of Gut microbiome atlas model msp_0475, a genome-scale metabolic model of Prevotella sp. CAG:891 (metagenomic species pangenome msp_0475). It holds 8 reactions.
The model file names no subsystems; reactions are grouped by the subsystem or pathway that their identifiers have in BiGG, VMH, KEGG or MetaCyc, so a group may be only a fragment of its pathway.

reaction | equation | compartment | EC | gene rule | PMID
rxn00872: Butanoyl-CoA:oxygen 2-oxidoreductase | Crotonyl-CoA + FADH2 -> FAD + Butyryl-CoA | cytosol | 1.3.3.6, 1.3.99.2, 1.3.99.3, 1.3.99.- | - | -
rxn00946: Palmitoyl-CoA:oxygen 2-oxidoreductase | FADH2 + (2E)-Hexadecenoyl-CoA -> FAD + Palmitoyl-CoA | cytosol | 1.3.3.6, 1.3.99.3, 1.3.99.13, 1.3.99.- | - | -
rxn02679: Octanoyl-CoA:oxygen 2-oxidoreductase | FADH2 + (2E)-Octenoyl-CoA -> FAD + Octanoyl-CoA | cytosol | 1.3.3.6, 1.3.99.3, 1.3.99.13, 1.3.99.- | - | -
rxn02720: Lauroyl-CoA:(acceptor) 2,3-oxidoreductase | FADH2 + (2E)-Dodecenoyl-CoA -> FAD + Lauroyl-CoA | cytosol | 1.3.3.6, 1.3.99.3, 1.3.99.13, 1.3.99.- | - | -
rxn02803: Tetradecanoyl-CoA:(acceptor) 2,3-oxidoreductase | FADH2 + (2E)-Tetradecenoyl-CoA -> FAD + Myristoyl-CoA | cytosol | 1.3.3.6, 1.3.99.3, 1.3.99.13, 1.3.99.- | - | -
rxn03251: Hexanoyl-CoA:(acceptor) 2,3-oxidoreductase | FADH2 + (2E)-Hexenoyl-CoA -> FAD + Hexanoyl-CoA | cytosol | 1.3.3.6, 1.3.99.2, 1.3.99.3, 1.3.99.13, 1.3.99.- | - | -
rxn03253: Decanoyl-CoA:(acceptor) 2,3-oxidoreductase | FADH2 + (2E)-Decenoyl-CoA -> FAD + Decanoyl-CoA | cytosol | 1.3.3.6, 1.3.99.3, 1.3.99.13, 1.3.99.- | - | -
rxn06071: Rubredoxin:NAD+ oxidoreductase | NAD + Reduced rubredoxin <-> NADH + H+ + Oxidized rubredoxin | cytosol | 1.18.1.1, 1.18.1.4 | - | -